Pantothenate and CoA biosynthesis in Firmicutes bacterium CAG:534
Subsystem of 1263027.0 (lanl/friendlyNets), a genome-scale metabolic model of Firmicutes bacterium CAG:534. It holds 9 reactions and 7 genes.
The model file names no subsystems; reactions are grouped by the subsystem or pathway that their identifiers have in BiGG, VMH, KEGG or MetaCyc, so a group may be only a fragment of its pathway.

1. ATP:pantothenate 4'-phosphotransferase, EC 2.7.1.33
   PAN + ATP => 4-phosphopantothenate + ADP + H+  (cytosol)
   Genes: CDD49159.1

2. ATP:pantothenate 4'-phosphotransferase, EC 2.7.1.33
   N-Pantothenoylcysteine + ATP => (R)-4'-Phosphopantothenoyl-L-cysteine + ADP + H+  (cytosol)
   Genes: CDD49159.1

3. (R)-Pantoate:NADP+ 2-oxidoreductase, EC 1.1.1.169
   Pantoate + NADP <=> 2-Dehydropantoate + NADPH + H+  (cytosol)
   Genes: CDD45772.1 or CDD46745.1

4. ATP:pantothenate 4'-phosphotransferase, EC 2.7.1.33, 2.7.1.34
   Pantetheine + ATP => ADP + H+ + Phosphopantetheine  (cytosol)
   Genes: CDD49159.1

5. ATP:pantetheine-4'-phosphate adenylyltransferase, EC 2.7.7.3
   Phosphopantetheine + ATP => PPi + Dephospho-CoA  (cytosol)
   Genes: CDD46126.1

6. ATP:dephospho-CoA 3'-phosphotransferase, EC 2.7.1.24
   Dephospho-CoA + ATP => ADP + CoA + H+  (cytosol)
   Genes: CDD47294.1

7. 2,3-Dihydroxy-3-methylbutanoate:NADP+ oxidoreductase (isomerizing), EC 1.1.1.86
   ALCTT + NADPH + H+ <=> NADP + 2,3-Dihydroxy-isovalerate  (cytosol)
   Genes: CDD46100.1

8. 2,3-Dihydroxy-3-methylbutanoate hydro-lyase, EC 4.2.1.9
   2,3-Dihydroxy-isovalerate => 3-Methyl-2-oxobutanoate + H2O  (cytosol)
   Genes: CDD46074.1

9. CoA:apo-[acyl-carrier-protein] pantetheinephosphotransferase, EC 2.7.8.-, 2.7.8.7
   CoA + apo-ACP => Adenosine 3-5-bisphosphate + ACP  (cytosol)